Tyrosine, Tryptophan, and Phenylalanine Metabolism in Dyadobacter fermentans DSM 18053
Subsystem of EMBL GEMs Dyadobacter fermentans DSM 18053, a genome-scale metabolic model of Dyadobacter fermentans DSM 18053. It holds 19 reactions and 22 genes.
The model file names no subsystems; reactions are grouped by the subsystem or pathway that their identifiers have in BiGG, VMH, KEGG or MetaCyc, so a group may be only a fragment of its pathway.

- D-Erythrose 4-phosphate + H2O + Phosphoenolpyruvate -> 2-Dehydro-3-deoxy-D-arabino-heptonate 7-phosphate + Phosphate in the cytosol. 3-deoxy-D-arabino-heptulosonate 7-phosphate synthetase (EC 2.5.1.54), encoded by WP_015813839.1.
- 2-Dehydro-3-deoxy-D-arabino-heptonate 7-phosphate -> 3-Dehydroquinate + Phosphate in the cytosol. 3-dehydroquinate synthase (EC 4.2.3.4), encoded by WP_012779839.1 or WP_015812349.1 or WP_015813089.1.
- 3-Dehydroquinate -> 3-Dehydroshikimate + H2O in the cytosol. 3-dehydroquinate dehydratase, irreversible (EC 4.2.1.10), encoded by WP_015812261.1.
- 3-Dehydroshikimate + H+ + NADPH <-> NADP+ + Shikimate in the cytosol. Shikimate dehydrogenase (EC 1.1.1.282), encoded by WP_015813766.1.
- ATP + Shikimate -> ADP + H+ + Shikimate 5-phosphate in the cytosol. Shikimate kinase (EC 2.7.1.71), encoded by WP_012779839.1.
- Phosphoenolpyruvate + Shikimate 5-phosphate <-> 5-O-(1-Carboxyvinyl)-3-phosphoshikimate + Phosphate in the cytosol. 3-phosphoshikimate 1-carboxyvinyltransferase (EC 2.5.1.19), encoded by WP_015814450.1.
- 5-O-(1-Carboxyvinyl)-3-phosphoshikimate -> Chorismate + Phosphate in the cytosol. Chorismate synthase (EC 4.2.3.5), encoded by WP_015813510.1.
- Chorismate + L-Glutamine -> Anthranilate + L-Glutamate + H+ + Pyruvate in the cytosol. Anthranilate synthase (EC 4.1.3.27), encoded by WP_015813238.1 or WP_015813240.1 or (WP_015813238.1 and WP_015813239.1).
- Anthranilate + 5-Phospho-alpha-D-ribose 1-diphosphate -> Diphosphate + N-(5-Phospho-D-ribosyl)anthranilate in the cytosol. Anthranilate phosphoribosyltransferase (EC 2.4.2.18), encoded by WP_015813238.1 or WP_015813240.1.
- N-(5-Phospho-D-ribosyl)anthranilate -> 1-(2-Carboxyphenylamino)-1-deoxy-D-ribulose 5-phosphate in the cytosol. Phosphoribosylanthranilate isomerase (irreversible) (EC 5.3.1.24), encoded by WP_015813242.1.
- 1-(2-Carboxyphenylamino)-1-deoxy-D-ribulose 5-phosphate + H+ -> C'-(3-Indolyl)-glycerol 3-phosphate + CO2 + H2O in the cytosol. Indole-3-glycerol-phosphate synthase (EC 4.1.1.48), encoded by WP_015813241.1.
- C'-(3-Indolyl)-glycerol 3-phosphate + L-Serine -> Glyceraldehyde 3-phosphate + H2O + L-Tryptophan in the cytosol. Tryptophan synthase (indoleglycerol phosphate) (EC 4.2.1.20), encoded by WP_015813246.1 or (WP_015813243.1 and WP_015813246.1).
- C'-(3-Indolyl)-glycerol 3-phosphate -> Glyceraldehyde 3-phosphate + Indole in the cytosol. Tryptophan synthase (indoleglycerol phosphate) (EC 4.2.1.20), encoded by WP_015813246.1.
- Indole + L-Serine -> H2O + L-Tryptophan in the cytosol. Tryptophan synthase (indole) (EC 4.2.1.20), encoded by WP_015813243.1.
- 2-Oxoglutarate + L-Phenylalanine <-> L-Glutamate + Phenylpyruvate in the cytosol. Phenylalanine transaminase (EC 2.6.1.9), encoded by WP_015810694.1 or WP_015811709.1 or WP_015812094.1 or WP_015812299.1 or WP_015812599.1.
- 2-Oxoglutarate + L-Tyrosine <-> 3-(4-Hydroxyphenyl)pyruvate + L-Glutamate in the cytosol. Tyrosine transaminase (EC 2.6.1.1, 2.6.1.5, 2.6.1.57), encoded by WP_015810694.1 or WP_015812094.1 or WP_015812299.1 or WP_015812599.1.
- Chorismate -> Prephenate in the cytosol. Chorismate mutase (EC 5.4.99.5), encoded by WP_015812232.1 or WP_015813839.1.
- NAD+ + Prephenate -> 3-(4-Hydroxyphenyl)pyruvate + CO2 + NADH in the cytosol. Prephenate dehydrogenase (EC 1.3.1.12), encoded by WP_015812598.1.
- H+ + Prephenate -> CO2 + H2O + Phenylpyruvate in the cytosol. Prephenate dehydratase (EC 4.2.1.91), encoded by WP_015812232.1.